blankName (saracardoso/Metabolic_Models): Tricarboxylic acid cycle and glyoxylate/dicarboxylate metabolism
Organism: Homo sapiens
47 reactions and 53 genes.

1. MAR04111, EC 1.1.1.42
   H+ + oxalosuccinate => AKG + CO2  (cytosol)
   Genes: IDH1 or IDH2
   Evidence: PMID 16489927, 9866202
   KEGG R00268; MetaNetX MNXR105305 Closed in the default model.

2. MAR04112, EC 1.1.1.42
   H+ + oxalosuccinate => AKG + CO2  (mitochondria)
   Genes: IDH1 or IDH2
   Evidence: PMID 16489927, 9866202
   KEGG R00268; MetaNetX MNXR105305 Closed in the default model.

3. MAR04209, EC 1.2.4.2
   AKG + H+ + thiamin-PP => 3-carboxy-1-hydroxypropyl-ThPP + CO2  (mitochondria)
   Genes: OGDH or DHTKD1 or OGDHL
   Evidence: PMID 10676873, 3207422
   KEGG R00621; MetaNetX MNXR105310 Closed in the default model.

4. MAR06413, EC 1.2.4.2
   3-carboxy-1-hydroxypropyl-ThPP + lipoamide => S-succinyldihydrolipoamide + thiamin-PP  (mitochondria)
   Genes: OGDH or DHTKD1 or OGDHL
   Evidence: PMID 10676873
   KEGG R03316; MetaNetX MNXR105357, MNXR108089 Closed in the default model.

5. MAR06414, EC 2.3.1.61
   CoA + S-succinyldihydrolipoamide <=> dihydrolipoamide + succinyl-CoA  (mitochondria)
   Genes: DLST
   Evidence: PMID 8076640, 9620315
   KEGG R02570; MetaNetX MNXR107585, MNXR95656

6. MAR03787, EC 2.8.3.5
   acetoacetate + succinyl-CoA => acetoacetyl-CoA + succinate  (mitochondria)
   Genes: OXCT1 or OXCT2
   Evidence: PMID 8751852
   Rhea 25481, 25480; KEGG R00410; MetaNetX MNXR102148 Closed in the default model.

7. MAR04147, EC 6.2.1.4
   CoA + GTP + succinate <=> GDP + Pi + succinyl-CoA  (mitochondria)
   Genes: (SUCLG1 and SUCLG2) or (SUCLA2 and SUCLG1)
   Evidence: PMID 2943604, 3422742, 3956747, 9765291
   Rhea 22123, 22120; KEGG R00432; MetaNetX MNXR104637

8. MAR04152, EC 6.2.1.5
   ADP + Pi + succinyl-CoA <=> ATP + CoA + succinate  (mitochondria)
   Genes: (SUCLG1 and SUCLG2) or (SUCLA2 and SUCLG1)
   Evidence: PMID 2943604, 3956747, 9765291
   Rhea 17664, 17661; KEGG R00405; MetaNetX MNXR104635

9. MAR04652, EC 1.3.5.1
   fumarate + ubiquinol <=> succinate + ubiquinone  (mitochondria)
   Genes: SDHA and SDHB and SDHC and SDHD
   Evidence: PMID 2843227
   KEGG R02164; MetaNetX MNXR107340

10. MAR05297, EC 1.2.4.2
   AKG + CoA + NAD+ => CO2 + NADH + succinyl-CoA  (mitochondria)
   Genes: DLD and OGDH and DLST
   Evidence: PMID 18004749, 18206986, 3207422
   KEGG R08549; MetaNetX MNXR95655 Closed in the default model.

11. MAR06411, EC 1.2.4.2
   AKG + H+ + lipoamide => CO2 + S-succinyldihydrolipoamide  (mitochondria)
   Genes: OGDH or DHTKD1 or OGDHL
   Evidence: PMID 10676873
   KEGG R01700; MetaNetX MNXR107130, MNXR95657

12. MAR04113, EC 1.1.1.42
   H+ + oxalosuccinate => AKG + CO2  (peroxisome)
   Genes: IDH1 or IDH2
   Evidence: PMID 16489927, 9866202
   KEGG R00268; MetaNetX MNXR105305 Closed in the default model.

13. MAR04149, EC 2.3.3.8
   ATP + citrate + CoA => acetyl-CoA + ADP + OAA + Pi  (cytosol)
   Genes: ACLY
   Evidence: PMID 1371749, 7417478
   Rhea 21162, 21160; KEGG R00352; MetaNetX MNXR95268 Closed in the default model.

14. MAR04139, EC 1.1.1.37
   H+ + NADH + OAA => malate + NAD+  (cytosol)
   Genes: MDH1 or MDH1B
   Evidence: PMID 6625603, 7305925
   KEGG R00342; MetaNetX MNXR101439 Closed in the default model.

15. MAR04408, EC 4.2.1.2
   fumarate + H2O <=> malate  (cytosol)
   Genes: FH
   Evidence: PMID 7287666
   KEGG R01082; MetaNetX MNXR99705

16. MAR04410, EC 4.2.1.2
   fumarate + H2O <=> malate  (mitochondria)
   Genes: FH
   Evidence: PMID 7287666
   KEGG R01082; MetaNetX MNXR99705

17. MAR04141, EC 1.1.1.37
   H+ + NADH + OAA <=> malate + NAD+  (mitochondria)
   Genes: MDH2
   Evidence: PMID 6625603, 7305925
   Rhea 21435, 21432; KEGG R00342; MetaNetX MNXR101439

18. MAR04454, EC 4.2.1.3
   citrate <=> isocitrate  (cytosol)
   Genes: ACO1 or IREB2
   Evidence: PMID 15263083, 16511074
   KEGG R01324; MetaNetX MNXR95384

19. MAR00710, EC 1.1.1.42
   isocitrate + NADP+ => AKG + CO2 + NADPH  (cytosol)
   Genes: IDH1 or IDH2
   Evidence: PMID 10521434, 15173171
   KEGG R00267; MetaNetX MNXR100781 Closed in the default model.

20. MAR04458, EC 4.2.1.3
   cis-aconitate + H2O <=> citrate  (mitochondria)
   Genes: ACO2 or ACO1
   Evidence: PMID 15263083, 16511074
   Rhea 10231, 10228; KEGG R01325; MetaNetX MNXR105321, MNXR95386

21. MAR04145, EC 2.3.3.1, 2.3.3.3
   citrate + CoA + H+ => acetyl-CoA + H2O + OAA  (mitochondria)
   Genes: CS
   Evidence: PMID 12549038
   Rhea 16848, 16845; KEGG R00351; MetaNetX MNXR96920 Closed in the default model.

22. MAR04456, EC 4.2.1.3
   citrate <=> isocitrate  (mitochondria)
   Genes: ACO2 or ACO1
   Evidence: PMID 15263083, 16511074
   KEGG R01324; MetaNetX MNXR95384

23. MAR03957, EC 1.1.1.41
   isocitrate + NAD+ => AKG + CO2 + NADH  (mitochondria)
   Genes: IDH3G or IDH3B or IDH3A
   KEGG R00709; MetaNetX MNXR100782

24. MAR03958, EC 1.1.1.42
   isocitrate + NADP+ => AKG + CO2 + NADPH  (mitochondria)
   Genes: IDH1 or IDH2
   KEGG R00267; MetaNetX MNXR100781 Closed in the default model.

25. MAR04589, EC 4.2.1.3
   cis-aconitate + H2O <=> isocitrate  (mitochondria)
   Genes: ACO2 or ACO1
   Evidence: PMID 15263083, 16511074
   KEGG R01900; MetaNetX MNXR105342, MNXR95387

26. MAR05294, EC 4.1.-.-
   citrate => acetate + OAA  (mitochondria)
   Genes: CLYBL
   Evidence: PMID 11741334
   Rhea 10761, 10760; KEGG R00362; MetaNetX MNXR96731

27. MAR04465, EC 1.1.1.79, 1.1.1.81
   H+ + hydroxypyruvate + NADPH => glycerate + NADP+  (cytosol)
   Genes: GRHPR
   Evidence: PMID 2689175, 4835376, 8120891, 9463747
   KEGG R01392; MetaNetX MNXR100336 Closed in the default model.

28. MAR08781
   ATP + glycerate => 2-phospho-D-glycerate + ADP + H+  (cytosol)
   KEGG R08572; MetaNetX MNXR100329 Closed in the default model.

29. MAR04585, EC 1.1.1.42
   H+ + NADPH + oxalosuccinate => isocitrate + NADP+  (cytosol)
   Genes: IDH1 or IDH2
   Evidence: PMID 10521434, 16489927, 9866202
   KEGG R01899; MetaNetX MNXR105340 Closed in the default model.

30. MAR04586, EC 1.1.1.42
   H+ + NADPH + oxalosuccinate => isocitrate + NADP+  (mitochondria)
   Genes: IDH1 or IDH2
   Evidence: PMID 10521434, 16489927, 9866202
   KEGG R01899; MetaNetX MNXR105340 Closed in the default model.

31. MAR04587, EC 1.1.1.42
   H+ + NADPH + oxalosuccinate => isocitrate + NADP+  (peroxisome)
   Genes: IDH1 or IDH2
   Evidence: PMID 10521434, 16489927, 9866202
   KEGG R01899; MetaNetX MNXR105340 Closed in the default model.

32. MAR04588, EC 1.1.1.42
   H+ + NADH + oxalosuccinate => isocitrate + NAD+  (mitochondria)
   Genes: IDH1 or IDH2
   Evidence: PMID 10521434, 16489927, 18484410, 9866202
   MetaNetX MNXR105341 Closed in the default model.

33. MAR07706, EC 1.1.3.15
   glycolate + O2 => glyoxalate + H2O2  (peroxisome)
   Genes: HAO1 or HAO2
   KEGG R00475; MetaNetX MNXR100338 Closed in the default model.

34. MAR07704, EC 1.1.3.15
   glyoxalate + H2O + O2 => H+ + H2O2 + oxalate  (peroxisome)
   Genes: HAO1 or HAO2
   KEGG R00466; MetaNetX MNXR100305 Closed in the default model.

35. MAR08743, EC 1.3.5.1
   FADH2 + fumarate => FAD + succinate  (mitochondria)
   Genes: SDHA and SDHB and SDHC and SDHD
   KEGG R00408; MetaNetX MNXR99636 Closed in the default model.

36. MAR08772, EC 2.7.1.3
   ATP + D-xylulose => ADP + D-xylulose-1-phosphate + H+  (cytosol)
   Genes: KHK
   MetaNetX MNXR100937 Closed in the default model.

37. MAR08773, EC 4.1.2.13
   D-xylulose-1-phosphate => DHAP + glycolaldehyde  (cytosol)
   Genes: ALDOC or ALDOB or ALDOA or LOC112694756
   KEGG R01785; MetaNetX MNXR99465 Closed in the default model.

38. MAR08775, EC 1.2.1.4, 1.2.1.5
   glycolaldehyde + H2O + NAD+ => glycolate + 2 H+ + NADH  (cytosol)
   Genes: ALDH3B1 or ALDH3A2 or ALDH3A1 or ALDH3B2 or ALDH9A1 or ALDH7A1 or ALDH1A3
   Rhea 20002, 20001; KEGG R01333; MetaNetX MNXR100065 Closed in the default model.

39. MAR08774
   H+ + hydroxypyruvate => CO2 + glycolaldehyde  (cytosol)
   KEGG R01393; MetaNetX MNXR100700 Closed in the default model.

40. MAR08777
   H+ + hydroxypyruvate => CO2 + glycolaldehyde  (mitochondria)
   KEGG R01393; MetaNetX MNXR100700 Closed in the default model.

41. MAR08778, EC 1.2.1.3
   glycolaldehyde + H2O + NAD+ => glycolate + 2 H+ + NADH  (mitochondria)
   Genes: ALDH3A2 or ALDH2 or ALDH1B1 or ALDH9A1 or ALDH7A1
   Rhea 20002, 20001; KEGG R01333; MetaNetX MNXR100064 Closed in the default model.

42. MAR08779
   glyoxalate + H+ + NADPH => glycolate + NADP+  (mitochondria)
   Genes: GRHPR
   KEGG R00465; MetaNetX MNXR100332

43. MAR08780, EC 1.1.1.27
   glyoxalate + H2O + NAD+ => 2 H+ + NADH + oxalate  (cytosol)
   Genes: LDHB or UEVLD or LDHC or LDHAL6A or LDHD or LDHAL6B
   MetaNetX MNXR100304

44. MAR08782, EC 1.1.1.79, 1.1.1.81
   H+ + hydroxypyruvate + NADH => glycerate + NAD+  (cytosol)
   Genes: GRHPR
   KEGG R01388; MetaNetX MNXR100325, MNXR100701 Closed in the default model.

45. Hydroxypyruvate Reductase (NADH) (MAR01453), EC 1.1.1.27
   3 H+ + 2 hydroxypyruvate + NADH => NAD+ + 2 (S)-Glycerate  (cytosol)
   Genes: (LDHB and LDHA) or LDHB or LDHA or LDHC or LDHAL6A or LDHD or LDHAL6B
   Evidence: PMID 14635115, 5635456
   MetaNetX MNXR100701

46. Malate Dehydrogenase, Peroxisomal (MAR08981)
   NAD+ + malate => H+ + NADH + OAA  (peroxisome)
   Evidence: PMID 17173541
   MetaNetX MNXR101439 Closed in the default model.

47. Citrate Lyase (MAR11421), EC 4.1.3.6
   citrate => acetate + OAA  (cytosol)
   Genes: CLYBL
   Evidence: PMID 11741334
   Rhea 10761, 10760; MetaNetX MNXR96731

Genes: IDH1, IDH2, OXCT1, OXCT2, IDH3G, IDH3B, IDH3A, MDH1, MDH1B, MDH2, CS, SUCLG1, SUCLG2, SUCLA2, ACLY, OGDH, DHTKD1, OGDHL, FH, ACO1, IREB2, ACO2, GRHPR, SDHA, SDHB, SDHC, SDHD, CLYBL, DLD, DLST, HAO1, HAO2, KHK, ALDOC, ALDOB, ALDOA, LOC112694756, ALDH3B1, ALDH3A2, ALDH3A1, ALDH3B2, ALDH9A1, ALDH7A1, ALDH1A3, ALDH2, ALDH1B1, LDHB, UEVLD, LDHC, LDHAL6A, LDHD, LDHAL6B, LDHA